Primary bile acid biosynthesis in an organism or community that the file does not name
Subsystem of heat_YPD_2 (sysyboom/iCNG99), a genome-scale metabolic model of an organism or community that the file does not name. It holds 11 reactions.
The model file names no subsystems; reactions are grouped by the subsystem or pathway that their identifiers have in BiGG, VMH, KEGG or MetaCyc, so a group may be only a fragment of its pathway.

1. (25S)-3alpha,7alpha,12alpha-trihydroxy-5beta-cholestan-26-oyl-CoA:acceptor 24,25-oxidoreductase (R08735_c)
   A + (25S)-3alpha,7alpha,12alpha-Trihydroxy-5beta-cholestan-26-oyl-CoA => AH2 + 3alpha,7alpha,12alpha-Trihydroxy-5beta-cholest-24-enoyl-CoA  (cytosol)

2. (25S)-3alpha,7alpha-dihydroxy-5beta-cholestanoyl-CoA:acceptor24,25-oxidoreductase (R08740_c)
   A + (25S)-3alpha,7alpha-Dihydroxy-5beta-cholestanoyl-CoA => AH2 + 3alpha,7alpha-Dihydroxy-5beta-cholest-24-enoyl-CoA  (cytosol)

3. cholesterol,NADPH:oxygen oxidoreductase (24-hydroxylating) (R07207_c)
   O2 + 2 H+ + Cholesterol + Reduced flavoprotein => H2O + Cerebrosterol + Oxidized flavoprotein  (cytosol)

4. rxn03286 (R04809_p)
   H2O + 3alpha,7alpha-Dihydroxy-5beta-cholest-24-enoyl-CoA => 3alpha,7alpha,24-Trihydroxy-5beta-cholestanoyl-CoA  (compartment p)

5. rxn03287 (R04810_p)
   NAD + 3alpha,7alpha,24-Trihydroxy-5beta-cholestanoyl-CoA => NADH + H+ + 3alpha,7alpha-Dihydroxy-5beta-24-oxocholestanoyl-CoA  (compartment p)

6. rxn03289 (R04812_p)
   NAD + (24R,25R)-3alpha,7alpha,12alpha,24-Tetrahydroxy-5beta-cholestan-26- oyl-CoA => NADH + H+ + 3alpha,7alpha,12alpha-Trihydroxy-5beta-24-oxocholestanoyl-CoA  (compartment p)

7. (24R,25R)-3alpha,7alpha,12alpha,24-tetrahydroxy-5beta-cholestanoyl- (R04813_p)
   (24R,25R)-3alpha,7alpha,12alpha,24-Tetrahydroxy-5beta-cholestan-26- oyl-CoA => H2O + 3alpha,7alpha,12alpha-Trihydroxy-5beta-cholest-24-enoyl-CoA  (compartment p)

8. 3alpha,7alpha,12alpha-trihydroxy-5beta-cholestan-26-oyl-CoA25-epimerase (R08734_m)
   (25R)-3alpha,7alpha,12alpha-Trihydroxy-5beta-cholestan-26-oyl-CoA => (25S)-3alpha,7alpha,12alpha-Trihydroxy-5beta-cholestan-26-oyl-CoA  (mitochondrion)

9. 3alpha,7alpha-dihydroxy-5beta-cholestanoyl-CoA 25-epimerase (R08739_m)
   (25R)-3alpha,7alpha-Dihydroxy-5beta-cholestanoyl-CoA => (25S)-3alpha,7alpha-Dihydroxy-5beta-cholestanoyl-CoA  (mitochondrion)

10. chenodeoxycholoyl-CoA hydrolase (R03974_p)
   H2O + Chenodeoxycholoyl-CoA => H+ + CoA + Chenodeoxycholate  (compartment p)

11. choloyl-CoA hydrolase (R07296_p)
   H2O + Choloyl-CoA => H+ + CoA + Cholate  (compartment p)